One subsystem of blankName (saracardoso/Metabolic_Models), a genome-scale metabolic model of Homo sapiens: 4034 reactions and 586 genes (part 4 of 22).

468. MAR05753
   alanine [cytosol] + asparagine [extracellular] + Na+ [extracellular] => alanine [extracellular] + asparagine [cytosol] + Na+ [cytosol]
   Genes: SLC7A6 or SLC1A5
   Evidence: PMID 14770309, 14770310
   MetaNetX MNXR96052

469. MAR05613
   alanine [extracellular] + Na+ [extracellular] + valine [cytosol] => alanine [cytosol] + Na+ [cytosol] + valine [extracellular]
   Genes: SLC7A6 or SLC7A5
   Evidence: PMID 14770309, 14770310
   MetaNetX MNXR105636

470. MAR05768
   alanine [cytosol] + Na+ [extracellular] + valine [extracellular] => alanine [extracellular] + Na+ [cytosol] + valine [cytosol]
   Genes: SLC7A6
   Evidence: PMID 14770309, 14770310
   MetaNetX MNXR105770

471. MAR05614
   alanine [extracellular] + Na+ [extracellular] + threonine [cytosol] => alanine [cytosol] + Na+ [cytosol] + threonine [extracellular]
   Genes: SLC7A6 or SLC1A5 or SLC1A4
   Evidence: PMID 14770309, 14770310
   MetaNetX MNXR95700

472. MAR05783
   alanine [cytosol] + Na+ [extracellular] + threonine [extracellular] => alanine [extracellular] + Na+ [cytosol] + threonine [cytosol]
   Genes: SLC7A6 or SLC1A5 or SLC1A4
   Evidence: PMID 14770309, 14770310
   MetaNetX MNXR104835

473. MAR05615
   alanine [extracellular] + homoserine [cytosol] + Na+ [extracellular] => alanine [cytosol] + homoserine [extracellular] + Na+ [cytosol]
   Genes: SLC7A6 or SLC7A5
   Evidence: PMID 14770309, 14770310
   MetaNetX MNXR105637

474. MAR05798
   alanine [cytosol] + homoserine [extracellular] + Na+ [extracellular] => alanine [extracellular] + homoserine [cytosol] + Na+ [cytosol]
   Genes: SLC7A6
   Evidence: PMID 14770309, 14770310
   MetaNetX MNXR105795

475. MAR05616
   alanine [extracellular] + isoleucine [cytosol] + Na+ [extracellular] => alanine [cytosol] + isoleucine [extracellular] + Na+ [cytosol]
   Genes: SLC7A6 or SLC7A5
   Evidence: PMID 14770309, 14770310
   MetaNetX MNXR105638

476. MAR05813
   alanine [cytosol] + isoleucine [extracellular] + Na+ [extracellular] => alanine [extracellular] + isoleucine [cytosol] + Na+ [cytosol]
   Genes: SLC7A6
   Evidence: PMID 14770309, 14770310
   MetaNetX MNXR105810

477. MAR05832
   alanine [extracellular] + lysine [cytosol] + Na+ [extracellular] => alanine [cytosol] + lysine [extracellular] + Na+ [cytosol]
   Genes: SLC7A6
   Evidence: PMID 14770309, 14770310
   MetaNetX MNXR105829

478. MAR05908
   alanine [cytosol] + lysine [extracellular] => alanine [extracellular] + lysine [cytosol]
   Genes: SLC7A9 and SLC7A6 and SLC3A1
   Evidence: PMID 14770309, 14770310
   MetaNetX MNXR105904

479. MAR05833
   alanine [extracellular] + arginine [cytosol] + Na+ [extracellular] => alanine [cytosol] + arginine [extracellular] + Na+ [cytosol]
   Genes: SLC7A6
   Evidence: PMID 14770309, 14770310
   MetaNetX MNXR105830

480. MAR05924
   alanine [cytosol] + arginine [extracellular] => alanine [extracellular] + arginine [cytosol]
   Genes: SLC7A9 and SLC7A6 and SLC3A1
   Evidence: PMID 14770309, 14770310
   MetaNetX MNXR105920

481. MAR05834
   alanine [extracellular] + Na+ [extracellular] + ornithine [cytosol] => alanine [cytosol] + Na+ [cytosol] + ornithine [extracellular]
   Genes: SLC7A6
   Evidence: PMID 14770309, 14770310
   MetaNetX MNXR105831

482. MAR05940
   alanine [cytosol] + ornithine [extracellular] => alanine [extracellular] + ornithine [cytosol]
   Genes: SLC7A9 and SLC7A6 and SLC3A1
   Evidence: PMID 14770309, 14770310

483. MAR05835
   alanine [extracellular] + histidine [cytosol] + Na+ [extracellular] => alanine [cytosol] + histidine [extracellular] + Na+ [cytosol]
   Genes: SLC7A6
   Evidence: PMID 14770309, 14770310
   MetaNetX MNXR105832

484. MAR05956
   alanine [cytosol] + histidine [extracellular] => alanine [extracellular] + histidine [cytosol]
   Genes: SLC7A9 and SLC7A6 and SLC3A1
   Evidence: PMID 14770309, 14770310
   MetaNetX MNXR105950

485. MAR05836
   alanine [extracellular] + citrulline [cytosol] + Na+ [extracellular] => alanine [cytosol] + citrulline [extracellular] + Na+ [cytosol]
   Genes: SLC7A6
   Evidence: PMID 14770309, 14770310
   MetaNetX MNXR105833

486. MAR05972
   alanine [cytosol] + citrulline [extracellular] => alanine [extracellular] + citrulline [cytosol]
   Genes: SLC7A9 and SLC7A6 and SLC3A1
   Evidence: PMID 14770309, 14770310
   MetaNetX MNXR105966

487. MAR06372
   alanine [extracellular] + H+ [extracellular] => alanine [cytosol] + H+ [cytosol]
   Genes: SLC36A1 or SLC36A4 or SLC36A3 or SLC36A2
   Evidence: PMID 12748860
   MetaNetX MNXR95704

488. MAR05113
   alanine [cytosol] => alanine [mitochondria]
   Genes: SFXN1
   Evidence: PMID 30442778
   MetaNetX MNXR95706

489. MAR04790
   alanine [cytosol] => alanine [peroxisome] Closed in the default model.

490. L-Alanine Reversible Transport via Proton Symport, Lysosomal
   alanine [lysosome] + H+ [lysosome] <=> alanine [cytosol] + H+ [cytosol]
   Genes: SLC36A1
   Evidence: PMID 11390972, 11959859
   MetaNetX MNXR95704

491. Transport of L-Cystine in Exchange of L-Alanine by B0, +At Transporter
   alanine [cytosol] + cystine [extracellular] => alanine [extracellular] + cystine [cytosol]
   Genes: SLC7A9 and SLC3A1
   Evidence: PMID 10958334, 19184091, 18195088, 11546643
   MetaNetX MNXR97011 Closed in the default model.

492. MAR09605
   alanine [extracellular] + H+ [cytosol] + Na+ [extracellular] => alanine [cytosol] + H+ [extracellular] + Na+ [cytosol]
   Genes: SLC38A5 Closed in the default model.

493. Transport of Alanine by Y+Lat1 Or Y+Lat2 with Symporter of H
   alanine [extracellular] + arginine [cytosol] + H+ [extracellular] => alanine [cytosol] + arginine [extracellular] + H+ [cytosol]
   Genes: (SLC7A6 and SLC3A2) or (SLC7A7 and SLC3A2)
   Evidence: PMID 11546643, 18195088
   MetaNetX MNXR95707

494. MAR05068
   arginine [extracellular] => arginine [cytosol]
   Genes: SLC7A2 or SLC38A4 or SLC7A1 or SLC7A3
   Evidence: PMID 17466261, 7718542, 10049700, 10072483, 10391915, 10574970, 11004451, 11311135, 11389679, 11557028, 11564694, 11742812, 11827462, 12117417, 12824232, 14574404, 14770310, 7690540, 9751058, 9759917, 12883891, 16288981, 1904693, 4424190, 6432599, 9868191, 15465786, 16082501
   MetaNetX MNXR95951 Closed in the default model.

495. MAR05578
   arginine [cytosol] + lysine [extracellular] <=> arginine [extracellular] + lysine [cytosol]
   Genes: SLC7A6 or SLC7A5 or SLC3A2
   Evidence: PMID 14770309, 14770310
   MetaNetX MNXR95944

496. MAR05582
   arginine [cytosol] + ornithine [extracellular] <=> arginine [extracellular] + ornithine [cytosol]
   Genes: SLC7A6 or SLC7A5
   Evidence: PMID 14770309, 14770310
   MetaNetX MNXR95946

497. MAR05583
   arginine [cytosol] + histidine [extracellular] <=> arginine [extracellular] + histidine [cytosol]
   Genes: SLC7A6 or SLC7A5
   Evidence: PMID 14770309, 14770310
   MetaNetX MNXR105610

498. MAR05584
   arginine [cytosol] + citrulline [extracellular] <=> arginine [extracellular] + citrulline [cytosol]
   Genes: SLC7A6 or SLC7A5
   Evidence: PMID 14770309, 14770310
   MetaNetX MNXR105611

499. MAR05923
   arginine [extracellular] + glycine [cytosol] => arginine [cytosol] + glycine [extracellular]
   Genes: SLC7A9 and SLC7A6 and SLC3A1
   Evidence: PMID 14770309, 14770310
   MetaNetX MNXR105919

500. MAR05828
   arginine [cytosol] + glycine [extracellular] + Na+ [extracellular] => arginine [extracellular] + glycine [cytosol] + Na+ [cytosol]
   Genes: SLC7A6
   Evidence: PMID 14770309, 14770310
   MetaNetX MNXR105825

501. MAR05925
   arginine [extracellular] + glutamine [cytosol] => arginine [cytosol] + glutamine [extracellular]
   Genes: SLC7A9 and SLC7A6 and SLC3A1
   Evidence: PMID 14770309, 14770310
   MetaNetX MNXR105921

502. MAR05838
   arginine [cytosol] + glutamine [extracellular] + Na+ [extracellular] => arginine [extracellular] + glutamine [cytosol] + Na+ [cytosol]
   Genes: SLC7A6
   Evidence: PMID 14770309, 14770310
   MetaNetX MNXR105835

503. MAR05926
   arginine [extracellular] + serine [cytosol] => arginine [cytosol] + serine [extracellular]
   Genes: SLC7A9 and SLC7A6 and SLC3A1
   Evidence: PMID 14770309, 14770310
   MetaNetX MNXR105922

504. MAR05843
   arginine [cytosol] + Na+ [extracellular] + serine [extracellular] => arginine [extracellular] + Na+ [cytosol] + serine [cytosol]
   Genes: SLC7A6
   Evidence: PMID 14770309, 14770310
   MetaNetX MNXR105839

505. MAR05927
   arginine [extracellular] + methionine [cytosol] => arginine [cytosol] + methionine [extracellular]
   Genes: SLC7A9 and SLC7A6 and SLC3A1
   Evidence: PMID 14770309, 14770310
   MetaNetX MNXR105923

506. MAR05848
   arginine [cytosol] + methionine [extracellular] + Na+ [extracellular] => arginine [extracellular] + methionine [cytosol] + Na+ [cytosol]
   Genes: SLC7A6
   Evidence: PMID 14770309, 14770310
   MetaNetX MNXR105844

507. MAR05928
   arginine [extracellular] + tryptophan [cytosol] => arginine [cytosol] + tryptophan [extracellular]
   Genes: SLC7A9 and SLC7A6 and SLC3A1
   Evidence: PMID 14770309, 14770310
   MetaNetX MNXR105924

508. MAR05853
   arginine [cytosol] + Na+ [extracellular] + tryptophan [extracellular] => arginine [extracellular] + Na+ [cytosol] + tryptophan [cytosol]
   Genes: SLC7A6
   Evidence: PMID 14770309, 14770310
   MetaNetX MNXR105849

509. MAR05929
   arginine [extracellular] + phenylalanine [cytosol] => arginine [cytosol] + phenylalanine [extracellular]
   Genes: SLC7A9 and SLC7A6 and SLC3A1
   Evidence: PMID 14770309, 14770310
   MetaNetX MNXR105925

510. MAR05858
   arginine [cytosol] + Na+ [extracellular] + phenylalanine [extracellular] => arginine [extracellular] + Na+ [cytosol] + phenylalanine [cytosol]
   Genes: SLC7A6
   Evidence: PMID 14770309, 14770310
   MetaNetX MNXR105854

511. MAR05930
   arginine [extracellular] + tyrosine [cytosol] => arginine [cytosol] + tyrosine [extracellular]
   Genes: SLC7A9 and SLC7A6 and SLC3A1
   Evidence: PMID 14770309, 14770310
   MetaNetX MNXR105926

512. MAR05863
   arginine [cytosol] + Na+ [extracellular] + tyrosine [extracellular] => arginine [extracellular] + Na+ [cytosol] + tyrosine [cytosol]
   Genes: SLC7A6
   Evidence: PMID 14770309, 14770310
   MetaNetX MNXR105859

513. MAR05931
   arginine [extracellular] + cysteine [cytosol] => arginine [cytosol] + cysteine [extracellular]
   Genes: SLC7A9 and SLC7A6 and SLC3A1
   Evidence: PMID 14770309, 14770310
   MetaNetX MNXR105927

514. MAR05868
   arginine [cytosol] + cysteine [extracellular] + Na+ [extracellular] => arginine [extracellular] + cysteine [cytosol] + Na+ [cytosol]
   Genes: SLC7A6
   Evidence: PMID 14770309, 14770310
   MetaNetX MNXR105864

515. MAR05932
   arginine [extracellular] + leucine [cytosol] => arginine [cytosol] + leucine [extracellular]
   Genes: SLC7A9 and SLC7A6 and SLC3A1
   Evidence: PMID 14770309, 14770310
   MetaNetX MNXR105928

516. MAR05873
   arginine [cytosol] + leucine [extracellular] + Na+ [extracellular] => arginine [extracellular] + leucine [cytosol] + Na+ [cytosol]
   Genes: SLC7A6 or SLC7A7 or SLC3A2
   Evidence: PMID 14770309, 14770310
   MetaNetX MNXR105869 Closed in the default model.

517. MAR05933
   arginine [extracellular] + proline [cytosol] => arginine [cytosol] + proline [extracellular]
   Genes: SLC7A9 and SLC7A6 and SLC3A1
   Evidence: PMID 14770309, 14770310
   MetaNetX MNXR105929

518. MAR05878
   arginine [cytosol] + Na+ [extracellular] + proline [extracellular] => arginine [extracellular] + Na+ [cytosol] + proline [cytosol]
   Genes: SLC7A6
   Evidence: PMID 14770309, 14770310
   MetaNetX MNXR105874

519. MAR05934
   arginine [extracellular] + asparagine [cytosol] => arginine [cytosol] + asparagine [extracellular]
   Genes: SLC7A9 and SLC7A6 and SLC3A1
   Evidence: PMID 14770309, 14770310
   MetaNetX MNXR105930

520. MAR05883
   arginine [cytosol] + asparagine [extracellular] + Na+ [extracellular] => arginine [extracellular] + asparagine [cytosol] + Na+ [cytosol]
   Genes: SLC7A6
   Evidence: PMID 14770309, 14770310
   MetaNetX MNXR105879

521. MAR05935
   arginine [extracellular] + valine [cytosol] => arginine [cytosol] + valine [extracellular]
   Genes: SLC7A9 and SLC7A6 and SLC3A1
   Evidence: PMID 14770309, 14770310
   MetaNetX MNXR105931

522. MAR05888
   arginine [cytosol] + Na+ [extracellular] + valine [extracellular] => arginine [extracellular] + Na+ [cytosol] + valine [cytosol]
   Genes: SLC7A6
   Evidence: PMID 14770309, 14770310
   MetaNetX MNXR105884

523. MAR05936
   arginine [extracellular] + threonine [cytosol] => arginine [cytosol] + threonine [extracellular]
   Genes: SLC7A9 and SLC7A6 and SLC3A1
   Evidence: PMID 14770309, 14770310
   MetaNetX MNXR105932

524. MAR05893
   arginine [cytosol] + Na+ [extracellular] + threonine [extracellular] => arginine [extracellular] + Na+ [cytosol] + threonine [cytosol]
   Genes: SLC7A6
   Evidence: PMID 14770309, 14770310
   MetaNetX MNXR105889

525. MAR05937
   arginine [extracellular] + homoserine [cytosol] => arginine [cytosol] + homoserine [extracellular]
   Genes: SLC7A9 and SLC7A6 and SLC3A1
   Evidence: PMID 14770309, 14770310
   MetaNetX MNXR105933

526. MAR05898
   arginine [cytosol] + homoserine [extracellular] + Na+ [extracellular] => arginine [extracellular] + homoserine [cytosol] + Na+ [cytosol]
   Genes: SLC7A6
   Evidence: PMID 14770309, 14770310
   MetaNetX MNXR105894

527. MAR05938
   arginine [extracellular] + isoleucine [cytosol] => arginine [cytosol] + isoleucine [extracellular]
   Genes: SLC7A9 and SLC7A6 and SLC3A1
   Evidence: PMID 14770309, 14770310
   MetaNetX MNXR105934

528. MAR05903
   arginine [cytosol] + isoleucine [extracellular] + Na+ [extracellular] => arginine [extracellular] + isoleucine [cytosol] + Na+ [cytosol]
   Genes: SLC7A6
   Evidence: PMID 14770309, 14770310
   MetaNetX MNXR105899

529. MAR08629
   arginine [extracellular] + Na+ [extracellular] => arginine [cytosol] + Na+ [cytosol]
   Genes: SLC6A14
   MetaNetX MNXR95955 Closed in the default model.

530. MAR06299
   arginine [cytosol] + lysine [mitochondria] + H+ [inner mitochondria] => arginine [mitochondria] + H+ [mitochondria] + lysine [cytosol]
   Genes: SLC25A2
   Evidence: PMID 14598172
   MetaNetX MNXR106275 Closed in the default model.

531. MAR06300
   arginine [mitochondria] + lysine [cytosol] + H+ [inner mitochondria] => arginine [cytosol] + H+ [mitochondria] + lysine [mitochondria]
   Genes: SLC25A2
   Evidence: PMID 14598172
   MetaNetX MNXR106279 Closed in the default model.

532. MAR06308
   arginine [cytosol] + ornithine [mitochondria] + H+ [inner mitochondria] => arginine [mitochondria] + H+ [mitochondria] + ornithine [cytosol]
   Genes: SLC25A15 or SLC25A2
   Evidence: PMID 14598172
   MetaNetX MNXR106283

533. MAR06307
   arginine [mitochondria] + ornithine [cytosol] + H+ [inner mitochondria] => arginine [cytosol] + H+ [mitochondria] + ornithine [mitochondria]
   Genes: SLC25A15 or SLC25A2
   Evidence: PMID 14598172
   MetaNetX MNXR106280

534. MAR06310
   arginine [cytosol] + histidine [mitochondria] + H+ [inner mitochondria] => arginine [mitochondria] + H+ [mitochondria] + histidine [cytosol]
   Genes: SLC25A2
   Evidence: PMID 14598172
   MetaNetX MNXR106286 Closed in the default model.

535. MAR06309
   arginine [mitochondria] + H+ [cytosol] + histidine [cytosol] => arginine [cytosol] + H+ [mitochondria] + histidine [mitochondria]
   Genes: SLC25A2
   Evidence: PMID 14598172
   MetaNetX MNXR100651 Closed in the default model.

536. MAR06312
   arginine [cytosol] + citrulline [mitochondria] + H+ [inner mitochondria] => arginine [mitochondria] + citrulline [cytosol] + H+ [mitochondria]
   Genes: SLC25A2
   Evidence: PMID 14598172
   MetaNetX MNXR106290 Closed in the default model.

537. MAR06311
   arginine [mitochondria] + citrulline [cytosol] + H+ [cytosol] => arginine [cytosol] + citrulline [mitochondria] + H+ [mitochondria]
   Genes: SLC25A2
   Evidence: PMID 14598172
   MetaNetX MNXR106281 Closed in the default model.

538. MAR06323
   arginine [cytosol] + H+ [inner mitochondria] => arginine [mitochondria] + H+ [mitochondria]
   Genes: SLC25A15 or SLC25A2
   Evidence: PMID 14598172, 18406340
   MetaNetX MNXR95954

539. MAR06324
   arginine [mitochondria] + H+ [cytosol] => arginine [cytosol] + H+ [mitochondria]
   Genes: SLC25A15 or SLC25A2
   Evidence: PMID 14598172, 8132483
   MetaNetX MNXR95954

540. Arginine Mitochondrial Transport via Ornithine Carrier, EC 4.3.2.1
   arginine [cytosol] + H+ [mitochondria] <=> arginine [mitochondria] + H+ [cytosol]
   Genes: SLC25A15 or SLC25A2
   Evidence: PMID 14598172
   MetaNetX MNXR95954

541. Transport of Glutamine by Y+Lat1 Or Y+Lat2 with Symporter of H
   arginine [cytosol] + glutamine [extracellular] + H+ [extracellular] => arginine [extracellular] + glutamine [cytosol] + H+ [cytosol]
   Genes: (SLC7A6 and SLC3A2) or (SLC7A7 and SLC3A2)
   Evidence: PMID 11546643, 18195088
   MetaNetX MNXR100264

542. MAR09592
   arginine [extracellular] + chloride [extracellular] + 2 Na+ [extracellular] => arginine [cytosol] + chloride [cytosol] + 2 Na+ [cytosol]
   Genes: SLC6A9 or SLC6A14 Closed in the default model.

543. Transport of L-Histidine by Y+Lat1 Or Y+Lat2 Transporters
   arginine [cytosol] + histidine [extracellular] + Na+ [extracellular] => arginine [extracellular] + histidine [cytosol] + Na+ [cytosol]
   Genes: (SLC7A6 and SLC3A2) or (SLC7A7 and SLC3A2)
   Evidence: PMID 11546643, 18195088
   MetaNetX MNXR100650

544. Arginine Transport by B0At3
   arginine [extracellular] + chloride [extracellular] + Na+ [extracellular] => arginine [cytosol] + chloride [cytosol] + Na+ [cytosol]
   Genes: CLTRN and SLC6A18 Closed in the default model.

545. Transport of Histidine by Y+Lat1 Or Y+Lat2 with Symporter of H
   arginine [cytosol] + H+ [extracellular] + histidine [extracellular] => arginine [extracellular] + H+ [cytosol] + histidine [cytosol]
   Genes: (SLC7A6 and SLC3A2) or (SLC7A7 and SLC3A2)
   Evidence: PMID 11546643, 18195088
   MetaNetX MNXR100651

546. Putrescine Export via Putrescine/Arginine Exchanger, EC 3.6.3.44
   arginine [extracellular] + putrescine [cytosol] => arginine [cytosol] + putrescine [extracellular]
   Genes: SLC7A7 and SLC3A2

547. Transport of Leucine by Y+Lat1 Or Y+Lat2 with Symporter of H
   arginine [cytosol] + H+ [extracellular] + leucine [extracellular] => arginine [extracellular] + H+ [cytosol] + leucine [cytosol]
   Genes: (SLC7A6 and SLC3A2) or (SLC7A7 and SLC3A2)
   Evidence: PMID 11546643, 18195088
   MetaNetX MNXR101059

548. Transport by Y+Lat-2 into Extracellular Space
   arginine [extracellular] + N1-acetylspermidine [cytosol] => arginine [cytosol] + N1-acetylspermidine [extracellular]
   Genes: SLC7A6 and SLC3A2
   Evidence: PMID 18660501

549. Transport of Methionine by Y+Lat1 Or Y+Lat2 with Symporter of H
   arginine [cytosol] + H+ [extracellular] + methionine [extracellular] => arginine [extracellular] + H+ [cytosol] + methionine [cytosol]
   Genes: (SLC7A6 and SLC3A2) or (SLC7A7 and SLC3A2)
   Evidence: PMID 11546643, 18195088
   MetaNetX MNXR101494

550. MAR05073
   methionine [cytosol] => methionine [extracellular]
   Genes: (SLC7A8 and SLC3A2) or SLC7A2 or SLC7A5 or SLC36A1 or SLC7A1 or SLC43A1 or SLC7A7 or SLC7A3 or SLC43A2
   Evidence: PMID 12930836, 16288981, 911815, 10049700, 10574970, 11389679, 11557028, 11564694, 12824232, 14574404
   MetaNetX MNXR101493 Closed in the default model.

551. MAR05324
   methionine [extracellular] + Na+ [extracellular] => methionine [cytosol] + Na+ [cytosol]
   Genes: SLC6A15 or SLC38A1 or SLC38A2 or SLC38A4 or SLC6A19 or SLC22A5 or SLC6A14
   Evidence: PMID 12845534
   MetaNetX MNXR101492 Closed in the default model.

552. MAR05461
   glycine [cytosol] + methionine [extracellular] <=> glycine [extracellular] + methionine [cytosol]
   Genes: SLC7A5
   Evidence: PMID 14770309, 14770310
   MetaNetX MNXR105506

553. MAR05076
   glycine [extracellular] => glycine [cytosol]
   Genes: (SLC7A8 and SLC3A2) or SLC7A2 or SLC7A5 or SLC36A1 or SLC7A10 or SLC7A1 or SLC43A1 or SLC7A7 or SLC6A18 or SLC7A3 or SLC43A2
   Evidence: PMID 12930836, 16288981, 911815, 10049700, 10574970, 11389679, 11557028, 11564694, 12824232, 14574404
   MetaNetX MNXR100368 Closed in the default model.

554. MAR05459
   glutamine [cytosol] + glycine [extracellular] <=> glutamine [extracellular] + glycine [cytosol]
   Genes: SLC7A5
   Evidence: PMID 14770309, 14770310
   MetaNetX MNXR105505

555. MAR05308
   glutamine [extracellular] + Na+ [extracellular] => glutamine [cytosol] + Na+ [cytosol]
   Genes: SLC6A15 or SLC1A5 or SLC38A1 or SLC38A2 or SLC38A4 or SLC6A19 or SLC6A14
   Evidence: PMID 12845534, 10823827, 11452978, 15632147
   MetaNetX MNXR100261 Closed in the default model.

556. MAR05078
   glutamine [cytosol] => glutamine [extracellular]
   Genes: (SLC7A8 and SLC3A2) or SLC7A2 or SLC7A5 or SLC36A1 or SLC7A1 or SLC43A1 or SLC7A7 or SLC7A3 or SLC43A2
   Evidence: PMID 12930836, 16288981, 911815, 10049700, 10574970, 11389679, 11557028, 11564694, 12824232, 14574404
   MetaNetX MNXR100259 Closed in the default model.

557. MAR05310
   glutamine [extracellular] + H+ [cytosol] + 2 Na+ [extracellular] => glutamine [cytosol] + H+ [extracellular] + 2 Na+ [cytosol]
   Genes: SLC38A5 or SLC38A3
   MetaNetX MNXR100263 Closed in the default model.

558. MAR05487
   glutamine [cytosol] + serine [extracellular] <=> glutamine [extracellular] + serine [cytosol]
   Genes: SLC7A5 or SLC7A10 or SLC3A2
   Evidence: PMID 14770309, 14770310
   MetaNetX MNXR104341

559. MAR05488
   glutamine [cytosol] + methionine [extracellular] <=> glutamine [extracellular] + methionine [cytosol]
   Genes: SLC7A5
   Evidence: PMID 14770309, 14770310
   MetaNetX MNXR105529

560. MAR05489
   glutamine [cytosol] + tryptophan [extracellular] <=> glutamine [extracellular] + tryptophan [cytosol]
   Genes: SLC7A5
   Evidence: PMID 14770309, 14770310
   MetaNetX MNXR105530

561. MAR05490
   glutamine [cytosol] + phenylalanine [extracellular] <=> glutamine [extracellular] + phenylalanine [cytosol]
   Genes: SLC7A5
   Evidence: PMID 14770309, 14770310
   MetaNetX MNXR105531

562. MAR05491
   glutamine [cytosol] + tyrosine [extracellular] <=> glutamine [extracellular] + tyrosine [cytosol]
   Genes: SLC7A5
   Evidence: PMID 14770309, 14770310
   MetaNetX MNXR105532

563. MAR05492
   cysteine [cytosol] + glutamine [extracellular] <=> cysteine [extracellular] + glutamine [cytosol]
   Genes: (SLC7A10 and SLC3A2) or (SLC7A5 and SLC3A2)
   Evidence: PMID 14770309, 14770310
   MetaNetX MNXR97000

564. MAR05084
   cysteine [extracellular] => cysteine [cytosol]
   Genes: (SLC7A8 and SLC3A2) or SLC7A2 or SLC7A5 or SLC36A1 or SLC7A10 or SLC7A1 or SLC43A1 or SLC7A7 or SLC7A3 or SLC43A2
   Evidence: PMID 12930836, 16288981, 911815, 10049700, 10574970, 11389679, 11557028, 11564694, 12824232, 14574404
   MetaNetX MNXR97029 Closed in the default model.

565. MAR05465
   cysteine [cytosol] + glycine [extracellular] <=> cysteine [extracellular] + glycine [cytosol]
   Genes: (SLC7A8 and SLC3A2) or SLC7A5
   Evidence: PMID 14770309, 14770310
   MetaNetX MNXR97001

566. MAR05504
   cysteine [cytosol] + serine [extracellular] <=> cysteine [extracellular] + serine [cytosol]
   Genes: SLC7A5
   Evidence: PMID 14770309, 14770310
   MetaNetX MNXR105543

567. MAR05515
   cysteine [cytosol] + methionine [extracellular] <=> cysteine [extracellular] + methionine [cytosol]
   Genes: SLC7A5
   Evidence: PMID 14770309, 14770310
   MetaNetX MNXR105554

568. MAR05525
   cysteine [cytosol] + tryptophan [extracellular] <=> cysteine [extracellular] + tryptophan [cytosol]
   Genes: SLC7A5
   Evidence: PMID 14770309, 14770310
   MetaNetX MNXR105563

569. MAR05534
   cysteine [cytosol] + phenylalanine [extracellular] <=> cysteine [extracellular] + phenylalanine [cytosol]
   Genes: SLC7A5 or ABCA1
   Evidence: PMID 14770309, 14770310
   MetaNetX MNXR97006

570. MAR05542
   cysteine [cytosol] + tyrosine [extracellular] <=> cysteine [extracellular] + tyrosine [cytosol]
   Genes: SLC7A5
   Evidence: PMID 14770309, 14770310
   MetaNetX MNXR105573

571. MAR05550
   cysteine [extracellular] + leucine [cytosol] => cysteine [cytosol] + leucine [extracellular]
   Genes: SLC7A9 and SLC3A1
   Evidence: PMID 14770309, 14770310
   MetaNetX MNXR105581 Closed in the default model.

572. MAR05551
   cysteine [cytosol] + proline [extracellular] <=> cysteine [extracellular] + proline [cytosol]
   Genes: SLC7A5
   Evidence: PMID 14770309, 14770310
   MetaNetX MNXR105582

573. MAR05552
   asparagine [cytosol] + cysteine [extracellular] <=> asparagine [extracellular] + cysteine [cytosol]
   Genes: SLC7A5
   Evidence: PMID 14770309, 14770310
   MetaNetX MNXR105583

574. MAR05088
   asparagine [extracellular] => asparagine [cytosol]
   Genes: (SLC7A8 and SLC3A2) or SLC7A2 or SLC7A5 or SLC36A1 or SLC7A1 or SLC43A1 or SLC7A7 or SLC7A3 or SLC43A2
   Evidence: PMID 12930836, 16288981, 911815, 10049700, 10574970, 11389679, 11557028, 11564694, 12824232, 14574404
   MetaNetX MNXR96069 Closed in the default model.

575. MAR05468
   asparagine [cytosol] + glycine [extracellular] <=> asparagine [extracellular] + glycine [cytosol]
   Genes: SLC7A5
   Evidence: PMID 14770309, 14770310
   MetaNetX MNXR105512

576. MAR05311
   asparagine [extracellular] + Na+ [extracellular] => asparagine [cytosol] + Na+ [cytosol]
   Genes: SLC6A15 or SLC38A1 or SLC38A2 or SLC38A4 or SLC6A14
   Evidence: PMID 12845534, 10823827, 11452978, 15632147
   MetaNetX MNXR96057 Closed in the default model.

577. MAR05495
   asparagine [cytosol] + glutamine [extracellular] <=> asparagine [extracellular] + glutamine [cytosol]
   Genes: SLC7A5
   Evidence: PMID 14770309, 14770310
   MetaNetX MNXR105535

578. MAR05313
   asparagine [extracellular] + H+ [cytosol] + 2 Na+ [extracellular] => asparagine [cytosol] + H+ [extracellular] + 2 Na+ [cytosol]
   Genes: SLC38A5 or SLC38A3
   MetaNetX MNXR96068 Closed in the default model.

579. MAR05507
   asparagine [cytosol] + serine [extracellular] <=> asparagine [extracellular] + serine [cytosol]
   Genes: SLC7A5
   Evidence: PMID 14770309, 14770310
   MetaNetX MNXR105546

580. MAR05518
   asparagine [cytosol] + methionine [extracellular] <=> asparagine [extracellular] + methionine [cytosol]
   Genes: SLC7A5
   Evidence: PMID 14770309, 14770310
   MetaNetX MNXR105556

581. MAR05528
   asparagine [cytosol] + tryptophan [extracellular] <=> asparagine [extracellular] + tryptophan [cytosol]
   Genes: SLC7A5 or ABCA1
   Evidence: PMID 14770309, 14770310
   MetaNetX MNXR105566

582. MAR05537
   asparagine [cytosol] + phenylalanine [extracellular] <=> asparagine [extracellular] + phenylalanine [cytosol]
   Genes: SLC7A5 or ABCA1
   Evidence: PMID 14770309, 14770310
   MetaNetX MNXR96058

583. MAR05545
   asparagine [cytosol] + tyrosine [extracellular] <=> asparagine [extracellular] + tyrosine [cytosol]
   Genes: SLC7A5
   Evidence: PMID 14770309, 14770310
   MetaNetX MNXR105576

584. MAR05558
   asparagine [cytosol] + leucine [extracellular] <=> asparagine [extracellular] + leucine [cytosol]
   Genes: SLC7A5
   Evidence: PMID 14770309, 14770310
   MetaNetX MNXR105589

585. MAR05563
   asparagine [cytosol] + proline [extracellular] <=> asparagine [extracellular] + proline [cytosol]
   Genes: SLC7A5
   Evidence: PMID 14770309, 14770310
   MetaNetX MNXR105592

586. MAR05568
   asparagine [cytosol] + valine [extracellular] <=> asparagine [extracellular] + valine [cytosol]
   Genes: SLC7A5
   Evidence: PMID 14770309, 14770310
   MetaNetX MNXR105597

587. MAR05569
   asparagine [cytosol] + threonine [extracellular] <=> asparagine [extracellular] + threonine [cytosol]
   Genes: SLC7A5
   Evidence: PMID 14770309, 14770310
   MetaNetX MNXR105598

588. MAR05570
   asparagine [cytosol] + homoserine [extracellular] <=> asparagine [extracellular] + homoserine [cytosol]
   Genes: SLC7A5
   Evidence: PMID 14770309, 14770310
   MetaNetX MNXR105599

589. MAR05571
   asparagine [cytosol] + isoleucine [extracellular] <=> asparagine [extracellular] + isoleucine [cytosol]
   Genes: SLC7A5
   Evidence: PMID 14770309, 14770310
   MetaNetX MNXR105600

590. MAR05752
   asparagine [extracellular] + glycine [cytosol] + Na+ [extracellular] => asparagine [cytosol] + glycine [extracellular] + Na+ [cytosol]
   Genes: SLC7A6
   Evidence: PMID 14770309, 14770310
   MetaNetX MNXR105759

591. MAR05597
   asparagine [cytosol] + glycine [extracellular] + Na+ [extracellular] => asparagine [extracellular] + glycine [cytosol] + Na+ [cytosol]
   Genes: SLC7A6 or SLC7A5
   Evidence: PMID 14770309, 14770310
   MetaNetX MNXR105624

592. MAR05754
   asparagine [extracellular] + glutamine [cytosol] + Na+ [extracellular] => asparagine [cytosol] + glutamine [extracellular] + Na+ [cytosol]
   Genes: SLC7A6 or SLC1A5
   Evidence: PMID 14770309, 14770310
   MetaNetX MNXR96055

593. MAR05627
   asparagine [cytosol] + glutamine [extracellular] + Na+ [extracellular] => asparagine [extracellular] + glutamine [cytosol] + Na+ [cytosol]
   Genes: SLC7A6 or SLC1A5
   Evidence: PMID 14770309, 14770310
   MetaNetX MNXR100247

594. MAR05755
   asparagine [extracellular] + Na+ [extracellular] + serine [cytosol] => asparagine [cytosol] + Na+ [cytosol] + serine [extracellular]
   Genes: SLC7A6 or SLC1A5
   Evidence: PMID 14770309, 14770310
   MetaNetX MNXR96061

595. MAR05642
   asparagine [cytosol] + Na+ [extracellular] + serine [extracellular] => asparagine [extracellular] + Na+ [cytosol] + serine [cytosol]
   Genes: SLC7A6 or SLC1A5
   Evidence: PMID 14770309, 14770310
   MetaNetX MNXR104331

596. MAR05756
   asparagine [extracellular] + methionine [cytosol] + Na+ [extracellular] => asparagine [cytosol] + methionine [extracellular] + Na+ [cytosol]
   Genes: SLC7A6
   Evidence: PMID 14770309, 14770310
   MetaNetX MNXR105760

597. MAR05657
   asparagine [cytosol] + methionine [extracellular] + Na+ [extracellular] => asparagine [extracellular] + methionine [cytosol] + Na+ [cytosol]
   Genes: SLC7A6 or SLC7A5
   Evidence: PMID 14770309, 14770310
   MetaNetX MNXR105669

598. MAR05757
   asparagine [extracellular] + Na+ [extracellular] + tryptophan [cytosol] => asparagine [cytosol] + Na+ [cytosol] + tryptophan [extracellular]
   Genes: SLC7A6
   Evidence: PMID 14770309, 14770310
   MetaNetX MNXR105761

599. MAR05672
   asparagine [cytosol] + Na+ [extracellular] + tryptophan [extracellular] => asparagine [extracellular] + Na+ [cytosol] + tryptophan [cytosol]
   Genes: SLC7A6 or SLC7A5
   Evidence: PMID 14770309, 14770310
   MetaNetX MNXR105684

600. MAR05758
   asparagine [extracellular] + Na+ [extracellular] + phenylalanine [cytosol] => asparagine [cytosol] + Na+ [cytosol] + phenylalanine [extracellular]
   Genes: SLC7A6
   Evidence: PMID 14770309, 14770310
   MetaNetX MNXR105762

601. MAR05687
   asparagine [cytosol] + Na+ [extracellular] + phenylalanine [extracellular] => asparagine [extracellular] + Na+ [cytosol] + phenylalanine [cytosol]
   Genes: SLC7A6
   Evidence: PMID 14770309, 14770310
   MetaNetX MNXR105699

602. MAR05759
   asparagine [extracellular] + Na+ [extracellular] + tyrosine [cytosol] => asparagine [cytosol] + Na+ [cytosol] + tyrosine [extracellular]
   Genes: SLC7A6
   Evidence: PMID 14770309, 14770310
   MetaNetX MNXR105763

603. MAR05702
   asparagine [cytosol] + Na+ [extracellular] + tyrosine [extracellular] => asparagine [extracellular] + Na+ [cytosol] + tyrosine [cytosol]
   Genes: SLC7A6
   Evidence: PMID 14770309, 14770310
   MetaNetX MNXR105714

604. MAR05760
   asparagine [extracellular] + cysteine [cytosol] + Na+ [extracellular] => asparagine [cytosol] + cysteine [extracellular] + Na+ [cytosol]
   Genes: SLC7A6 or SLC1A5
   Evidence: PMID 14770309, 14770310
   MetaNetX MNXR96054

605. MAR05717
   asparagine [cytosol] + cysteine [extracellular] + Na+ [extracellular] => asparagine [extracellular] + cysteine [cytosol] + Na+ [cytosol]
   Genes: SLC7A6 or SLC1A5 or SLC1A4
   Evidence: PMID 14770309, 14770310
   MetaNetX MNXR96989

606. MAR05761
   asparagine [extracellular] + leucine [cytosol] + Na+ [extracellular] => asparagine [cytosol] + leucine [extracellular] + Na+ [cytosol]
   Genes: SLC7A6
   Evidence: PMID 14770309, 14770310
   MetaNetX MNXR105764

607. MAR05732
   asparagine [cytosol] + leucine [extracellular] + Na+ [extracellular] => asparagine [extracellular] + leucine [cytosol] + Na+ [cytosol]
   Genes: SLC7A6
   Evidence: PMID 14770309, 14770310
   MetaNetX MNXR105739

608. MAR05762
   asparagine [extracellular] + Na+ [extracellular] + proline [cytosol] => asparagine [cytosol] + Na+ [cytosol] + proline [extracellular]
   Genes: SLC7A6
   Evidence: PMID 14770309, 14770310
   MetaNetX MNXR105765

609. MAR05747
   asparagine [cytosol] + Na+ [extracellular] + proline [extracellular] => asparagine [extracellular] + Na+ [cytosol] + proline [cytosol]
   Genes: SLC7A6
   Evidence: PMID 14770309, 14770310
   MetaNetX MNXR105754

610. MAR05763
   asparagine [extracellular] + Na+ [extracellular] + valine [cytosol] => asparagine [cytosol] + Na+ [cytosol] + valine [extracellular]
   Genes: SLC7A6
   Evidence: PMID 14770309, 14770310
   MetaNetX MNXR105766

611. MAR05778
   asparagine [cytosol] + Na+ [extracellular] + valine [extracellular] => asparagine [extracellular] + Na+ [cytosol] + valine [cytosol]
   Genes: SLC7A6
   Evidence: PMID 14770309, 14770310
   MetaNetX MNXR105780

612. MAR05764
   asparagine [extracellular] + Na+ [extracellular] + threonine [cytosol] => asparagine [cytosol] + Na+ [cytosol] + threonine [extracellular]
   Genes: SLC7A6 or SLC1A5
   Evidence: PMID 14770309, 14770310
   MetaNetX MNXR96062

613. MAR05793
   asparagine [cytosol] + Na+ [extracellular] + threonine [extracellular] => asparagine [extracellular] + Na+ [cytosol] + threonine [cytosol]
   Genes: SLC7A6 or SLC1A5
   Evidence: PMID 14770309, 14770310
   MetaNetX MNXR104836

614. MAR05765
   asparagine [extracellular] + homoserine [cytosol] + Na+ [extracellular] => asparagine [cytosol] + homoserine [extracellular] + Na+ [cytosol]
   Genes: SLC7A6
   Evidence: PMID 14770309, 14770310
   MetaNetX MNXR105767

615. MAR05808
   asparagine [cytosol] + homoserine [extracellular] + Na+ [extracellular] => asparagine [extracellular] + homoserine [cytosol] + Na+ [cytosol]
   Genes: SLC7A6
   Evidence: PMID 14770309, 14770310
   MetaNetX MNXR105805

616. MAR05766
   asparagine [extracellular] + isoleucine [cytosol] + Na+ [extracellular] => asparagine [cytosol] + isoleucine [extracellular] + Na+ [cytosol]
   Genes: SLC7A6
   Evidence: PMID 14770309, 14770310
   MetaNetX MNXR105768

617. MAR05823
   asparagine [cytosol] + isoleucine [extracellular] + Na+ [extracellular] => asparagine [extracellular] + isoleucine [cytosol] + Na+ [cytosol]
   Genes: SLC7A6
   Evidence: PMID 14770309, 14770310
   MetaNetX MNXR105820

618. MAR05882
   asparagine [extracellular] + lysine [cytosol] + Na+ [extracellular] => asparagine [cytosol] + lysine [extracellular] + Na+ [cytosol]
   Genes: SLC7A6
   Evidence: PMID 14770309, 14770310
   MetaNetX MNXR105878

619. MAR05918
   asparagine [cytosol] + lysine [extracellular] => asparagine [extracellular] + lysine [cytosol]
   Genes: SLC7A9 and SLC7A6 and SLC3A1
   Evidence: PMID 14770309, 14770310
   MetaNetX MNXR105914

620. MAR05884
   asparagine [extracellular] + Na+ [extracellular] + ornithine [cytosol] => asparagine [cytosol] + Na+ [cytosol] + ornithine [extracellular]
   Genes: SLC7A6
   Evidence: PMID 14770309, 14770310
   MetaNetX MNXR105880

621. MAR05950
   asparagine [cytosol] + ornithine [extracellular] => asparagine [extracellular] + ornithine [cytosol]
   Genes: SLC7A9 and SLC7A6 and SLC3A1
   Evidence: PMID 14770309, 14770310
   MetaNetX MNXR105944

622. MAR05885
   asparagine [extracellular] + histidine [cytosol] + Na+ [extracellular] => asparagine [cytosol] + histidine [extracellular] + Na+ [cytosol]
   Genes: SLC7A6
   Evidence: PMID 14770309, 14770310
   MetaNetX MNXR105881

623. MAR05966
   asparagine [cytosol] + histidine [extracellular] => asparagine [extracellular] + histidine [cytosol]
   Genes: SLC7A9 and SLC7A6 and SLC3A1
   Evidence: PMID 14770309, 14770310
   MetaNetX MNXR105960

624. MAR05886
   asparagine [extracellular] + citrulline [cytosol] + Na+ [extracellular] => asparagine [cytosol] + citrulline [extracellular] + Na+ [cytosol]
   Genes: SLC7A6
   Evidence: PMID 14770309, 14770310
   MetaNetX MNXR105882

625. MAR05982
   asparagine [cytosol] + citrulline [extracellular] => asparagine [extracellular] + citrulline [cytosol]
   Genes: SLC7A9 and SLC7A6 and SLC3A1
   Evidence: PMID 14770309, 14770310
   MetaNetX MNXR105976

626. MAR06382
   asparagine [extracellular] + H+ [cytosol] + Na+ [extracellular] => asparagine [cytosol] + H+ [extracellular] + Na+ [cytosol]
   Genes: SLC38A5 or SLC38A1 or SLC38A2 or SLC38A4 or SLC6A14
   Evidence: PMID 12845534
   MetaNetX MNXR96057 Closed in the default model.

627. MAR05096
   asparagine [cytosol] => asparagine [mitochondria]
   Evidence: PMID 11452978
   MetaNetX MNXR96069 Closed in the default model.

628. Transport of L-Asparagine by Atb0 Transporter
   asparagine [extracellular] + chloride [extracellular] + 2 Na+ [extracellular] => asparagine [cytosol] + chloride [cytosol] + 2 Na+ [cytosol]
   Genes: SLC6A14
   Evidence: PMID 18195088
   MetaNetX MNXR96053 Closed in the default model.

Subsystem: Transport reactions